Pentose and glucuronate interconversions in Staphylococcus epidermidis RP62A
Subsystem of 176279.9 (emmamglass/PATHGENN), a genome-scale metabolic model of Staphylococcus epidermidis RP62A. It holds 7 reactions and 9 genes.
The model file names no subsystems; reactions are grouped by the subsystem or pathway that their identifiers have in BiGG, VMH, KEGG or MetaCyc, so a group may be only a fragment of its pathway.
Gene identifiers with a prefix, such as ser:SERP2056, appear to be sequence matches in KEGG and can belong to other species.

1. GALU (rxn38117_c), EC 2.7.7.9
   Glucose-1-phosphate + UTP ⇌ UDP-glucose + PPi  (cytosol)
   Genes: ser:SERP2056

2. D-Ribitol-5-phosphate:NADP+ 2-oxidoreductase (rxn01113_c), EC 1.1.1.137, 1.1.1.405
   Ribitol 5-phosphate + NADP ⇌ NADPH + H+ + D-Ribulose5-phosphate  (cytosol)
   Genes: ser:SERP0197

3. ATP:D-ribulose 5-phosphotransferase (rxn15219_c), EC 2.7.1.16
   alpha-D-Ribulose + ATP ⇌ ADP + H+ + D-Ribulose5-phosphate  (cytosol)
   Genes: ser:SERP1927

4. 2,5-dioxopentanoate:NADP+ 5-oxidoreductase (rxn00196_c), EC 1.2.1.26, 1.2.1.3
   2,5-Dioxopentanoate + H2O + NADP ⇌ NADPH + 2-Oxoglutarate + 2 H+  (cytosol)
   Genes: sld:T261_0279 or ser:SERP1456 or ser:SERP1729 or ser:SERP2084

5. ATP:L-ribulose 5-phosphotransferase (rxn01763_c), EC 2.7.1.16
   L-Ribulose + ATP ⇌ L-ribulose-5-phosphate + ADP + H+  (cytosol)
   Genes: ser:SERP1927

6. CTP:D-ribitol-5-phosphate cytidylyltransferase (rxn02089_c), EC 2.7.7.40
   CTP + Ribitol 5-phosphate ⇌ CDP-ribitol + PPi  (cytosol)
   Genes: ser:SERP0196

7. Xylulokinase (rxn32122_c), EC 2.7.1.17
   D-Lyxulose + ATP ⇌ ADP + H+ + D-Xylulose5-phosphate  (cytosol)
   Genes: ser:SERP2099